One subsystem of reduced_model_S1 (LewisLabUCSD/iCHO3K), a genome-scale metabolic model of an organism or community that the file does not name: 22 reactions and 22 genes.

- 2 udpgalactose + core4 g → 2 proton + 2 udp c9h11n2o12p2 + keratan sulfate ii biosynthesis, precursor 1 in the Golgi apparatus. beta-N-acetylglucosaminylglycopeptide beta-1,4-galactosyltransferase, Golgi, encoded by B4galt5 or B4galt1 or B4galt3 or B4galt2 or B4galt4.
- cmp-n-acetylneuraminate + keratan sulfate ii biosynthesis, precursor 1 → proton + cmp c9h12n3o8p + keratan sulfate ii boisynthesis, precursor 2 in the Golgi apparatus. beta-galactoside alpha-2,3-sialyltransferase, encoded by St3gal4 or LOC100754088 or St3gal2 or LOC113830741.
- udp-n-acetyl-d-glucosamine + keratan sulfate ii boisynthesis, precursor 2 → proton + udp c9h11n2o12p2 + keratan sulfate ii biosynthesis, precursor 3 in the Golgi apparatus. N-acetyllactosaminide beta-1,3-N-acetylglucosaminyltransferase, Golgi apparatus, encoded by B3gnt2 or B3gnt4 or B4gat1 or B3gnt7 or B3gntl1 or B3gnt3 or B3gnt8 or B3gnt9.
- udpgalactose + keratan sulfate ii biosynthesis, precursor 3 → proton + udp c9h11n2o12p2 + keratan sulfate ii biosynthesis, precursor 4 in the Golgi apparatus. beta-N-acetylglucosaminylglycopeptide beta-1,4-galactosyltransferase, Golgi, encoded by B4galt5 or B4galt1 or B4galt3 or B4galt2 or B4galt4.
- udp-n-acetyl-d-glucosamine + keratan sulfate ii biosynthesis, precursor 4 → proton + udp c9h11n2o12p2 + keratan sulfate ii biosynthesis, precursor 5 in the Golgi apparatus. N-acetyllactosaminide beta-1,3-N-acetylglucosaminyltransferase, Golgi apparatus, encoded by B3gnt2 or B3gnt4 or B4gat1 or B3gnt7 or B3gntl1 or B3gnt3 or B3gnt8 or B3gnt9.
- keratan sulfate ii biosynthesis, precursor 5 + 3'-phosphoadenosine 5'-phosphosulfate; (2r,3s,4r,5r)-5-(6-amino-9h-purin-9-yl)-4-hydroxy-2-({[(sulfonatooxy)phosphinato]oxy}methyl)oxolan-3-yl phosphate → proton + keratan sulfate ii biosynthesis, precursor 6 + adenosine 3',5'-bismonophosphate in the Golgi apparatus. galactose/N-acetylglucosamine 6-O-sulfotransferase, Golgi apparatus, encoded by Chst2 or Chst4 or Chst6.
- udpgalactose + keratan sulfate ii biosynthesis, precursor 6 → proton + udp c9h11n2o12p2 + keratan sulfate ii biosynthesis, precursor 7 in the Golgi apparatus. beta-N-acetylglucosaminylglycopeptide beta-1,4-galactosyltransferase, Golgi, encoded by B4galt5 or B4galt1 or B4galt3 or B4galt2 or B4galt4.
- udp-n-acetyl-d-glucosamine + keratan sulfate ii biosynthesis, precursor 7 → proton + udp c9h11n2o12p2 + keratan sulfate ii biosynthesis, precursor 8 in the Golgi apparatus. N-acetyllactosaminide beta-1,3-N-acetylglucosaminyltransferase, Golgi apparatus, encoded by B3gnt2 or B3gnt4 or B4gat1 or B3gnt7 or B3gntl1 or B3gnt3 or B3gnt8 or B3gnt9.
- keratan sulfate ii biosynthesis, precursor 8 + 3'-phosphoadenosine 5'-phosphosulfate; (2r,3s,4r,5r)-5-(6-amino-9h-purin-9-yl)-4-hydroxy-2-({[(sulfonatooxy)phosphinato]oxy}methyl)oxolan-3-yl phosphate → proton + keratan sulfate ii biosynthesis, precursor 9 + adenosine 3',5'-bismonophosphate in the Golgi apparatus. galactose/N-acetylglucosamine 6-O-sulfotransferase, Golgi apparatus, encoded by Chst2 or Chst4 or Chst6.
- udpgalactose + keratan sulfate ii biosynthesis, precursor 9 → proton + udp c9h11n2o12p2 + keratan sulfate ii biosynthesis, precursor 10 in the Golgi apparatus. beta-N-acetylglucosaminylglycopeptide beta-1,4-galactosyltransferase, Golgi, encoded by B4galt5 or B4galt1 or B4galt3 or B4galt2 or B4galt4.
- keratan sulfate ii biosynthesis, precursor 10 + 3'-phosphoadenosine 5'-phosphosulfate; (2r,3s,4r,5r)-5-(6-amino-9h-purin-9-yl)-4-hydroxy-2-({[(sulfonatooxy)phosphinato]oxy}methyl)oxolan-3-yl phosphate → proton + adenosine 3',5'-bismonophosphate + keratan sulfate ii (core 4-linked) in the Golgi apparatus. galactose/N-acetylglucosamine 6-O-sulfotransferase, Golgi apparatus, encoded by Chst1 or Chst3.
- cmp-n-acetylneuraminate + core2 g → proton + cmp c9h12n3o8p + keratan sulfate ii biosynthesis, precursor 1 in the Golgi apparatus. beta-galactoside alpha-2,3-sialyltransferase (core 2), encoded by St3gal4 or LOC100754088 or St3gal2 or LOC113830741.
- udpgalactose + keratan sulfate ii biosynthesis, precursor 1 → proton + udp c9h11n2o12p2 + keratan sulfate ii biosynthesis, precursor 2 in the Golgi apparatus. beta-N-acetylglucosaminylglycopeptide beta-1,4-galactosyltransferase, Golgi, encoded by B4galt5 or B4galt1 or B4galt3 or B4galt2 or B4galt4.
- udp-n-acetyl-d-glucosamine + keratan sulfate ii biosynthesis, precursor 2 → proton + udp c9h11n2o12p2 + keratan sulfate ii biosynthesis, precursor 3 in the Golgi apparatus. N-acetyllactosaminide beta-1,3-N-acetylglucosaminyltransferase, Golgi apparatus, encoded by B3gnt2 or B3gnt4 or B4gat1 or B3gnt7 or B3gntl1 or B3gnt3 or B3gnt8 or B3gnt9.
- udpgalactose + keratan sulfate ii biosynthesis, precursor 3 → proton + udp c9h11n2o12p2 + keratan sulfate ii biosynthesis, precursor 4 in the Golgi apparatus. beta-N-acetylglucosaminylglycopeptide beta-1,4-galactosyltransferase, Golgi, encoded by B4galt5 or B4galt1 or B4galt3 or B4galt2 or B4galt4.
- udp-n-acetyl-d-glucosamine + keratan sulfate ii biosynthesis, precursor 4 → proton + udp c9h11n2o12p2 + keratan sulfate ii biosynthesis, precursor 5 in the Golgi apparatus. N-acetyllactosaminide beta-1,3-N-acetylglucosaminyltransferase, Golgi apparatus, encoded by B3gnt2 or B3gnt4 or B4gat1 or B3gnt7 or B3gntl1 or B3gnt3 or B3gnt8 or B3gnt9.
- keratan sulfate ii biosynthesis, precursor 5 + 3'-phosphoadenosine 5'-phosphosulfate; (2r,3s,4r,5r)-5-(6-amino-9h-purin-9-yl)-4-hydroxy-2-({[(sulfonatooxy)phosphinato]oxy}methyl)oxolan-3-yl phosphate → proton + keratan sulfate ii biosynthesis, precursor 6 + adenosine 3',5'-bismonophosphate in the Golgi apparatus. galactose/N-acetylglucosamine 6-O-sulfotransferase, Golgi apparatus, encoded by Chst2 or Chst4 or Chst6.
- udpgalactose + keratan sulfate ii biosynthesis, precursor 6 → proton + udp c9h11n2o12p2 + keratan sulfate ii biosynthesis, precursor 7 in the Golgi apparatus. beta-N-acetylglucosaminylglycopeptide beta-1,4-galactosyltransferase, Golgi, encoded by B4galt5 or B4galt1 or B4galt3 or B4galt2 or B4galt4.
- udp-n-acetyl-d-glucosamine + keratan sulfate ii biosynthesis, precursor 7 → proton + udp c9h11n2o12p2 + keratan sulfate ii biosynthesis, precursor 8 in the Golgi apparatus. N-acetyllactosaminide beta-1,3-N-acetylglucosaminyltransferase, Golgi apparatus, encoded by B3gnt2 or B3gnt4 or B4gat1 or B3gnt7 or B3gntl1 or B3gnt3 or B3gnt8 or B3gnt9.
- keratan sulfate ii biosynthesis, precursor 8 + 3'-phosphoadenosine 5'-phosphosulfate; (2r,3s,4r,5r)-5-(6-amino-9h-purin-9-yl)-4-hydroxy-2-({[(sulfonatooxy)phosphinato]oxy}methyl)oxolan-3-yl phosphate → proton + keratan sulfate ii biosynthesis, precursor 9 + adenosine 3',5'-bismonophosphate in the Golgi apparatus. galactose/N-acetylglucosamine 6-O-sulfotransferase, Golgi apparatus, encoded by Chst2 or Chst4 or Chst6.
- udpgalactose + keratan sulfate ii biosynthesis, precursor 9 → proton + udp c9h11n2o12p2 + keratan sulfate ii biosynthesis, precursor 10 in the Golgi apparatus. beta-N-acetylglucosaminylglycopeptide beta-1,4-galactosyltransferase, Golgi, encoded by B4galt5 or B4galt1 or B4galt3 or B4galt2 or B4galt4.
- keratan sulfate ii biosynthesis, precursor 10 + 3'-phosphoadenosine 5'-phosphosulfate; (2r,3s,4r,5r)-5-(6-amino-9h-purin-9-yl)-4-hydroxy-2-({[(sulfonatooxy)phosphinato]oxy}methyl)oxolan-3-yl phosphate → proton + adenosine 3',5'-bismonophosphate + keratan sulfate ii (core 2-linked) in the Golgi apparatus. galactose/N-acetylglucosamine 6-O-sulfotransferase, Golgi apparatus, encoded by Chst1 or Chst3.

Subsystem: KERATAN SULFATE SYNTHESIS